Pantothenate and CoA biosynthesis in an organism or community that the file does not name
Subsystem of Model Exported from COBRA Toolbox (emilpaulitz/PCM), a genome-scale metabolic model of an organism or community that the file does not name. It holds 13 reactions and 6 genes.

1. 3-aminopropanal:NAD+ oxidoreductase, EC 1.2.1.19, 1.2.1.3, 1.2.1.5
   H2O, water + 3-Aminopropanal + NAD+ + 0.844693 prot_Q9S795 -> NADH + H+, proton + beta-Alanine  (chloroplast)
   Genes: At1g74920
   Note: Imported from aragem model, gpr from Uniprot

2. 3-ureidopropanoate amidohydrolase, EC 3.5.1.6
   H2O, water + H+, proton + 3-Ureidopropionate + 0.447002 prot_standard -> beta-Alanine + CO2, carbon dioxide + Ammonia  (chloroplast)
   Note: Evidence and GPR from Uniprot or BRENDA

3. 5,6-Dihydrouracil:NADP+ oxidoreductase (reversible), EC 1.3.1.2
   NADPH + H+, proton + Uracil + 8.13316 prot_Q9LVI9 -> NADP+ + 5,6-Dihydrouracil  (chloroplast)
   Genes: At3g17810

4. 5,6-Dihydrouracil:NADP+ oxidoreductase, EC 1.3.1.2
   NADP+ + 5,6-Dihydrouracil + 32.5326 prot_Q9LVI9 -> NADPH + H+, proton + Uracil  (chloroplast)
   Genes: At3g17810

5. (R)-2,3-dihydroxy-3-methylbutanoate:NADP+ oxidoreductase (isomerizing) (reversible), EC 1.1.1.86
   NADPH + H+, proton + 2-Acetolactate + 10.5407 prot_G00908 -> NADP+ + (R)-2,3-dihydroxy-3-methylbutanoate  (chloroplast)
   Genes: ATSah_0_3G53610

6. (R)-2,3-dihydroxy-3-methylbutanoate:NADP+ oxidoreductase (isomerizing), EC 1.1.1.86
   NADP+ + (R)-2,3-dihydroxy-3-methylbutanoate + 3.27932 prot_G00908 -> NADPH + H+, proton + 2-Acetolactate  (chloroplast)
   Genes: ATSah_0_3G53610

7. (R)-2,3-Dihydroxy-3-methylbutanoate hydro-lyase, EC 4.2.1.9
   (R)-2,3-dihydroxy-3-methylbutanoate + 0.599089 prot_G00858 -> H2O, water + 3-Methyl-2-oxobutanoate  (chloroplast)
   Genes: ATSah_0_3G33370

8. 3-aminopropanal:NAD+ oxidoreductase, EC 1.2.1.19, 1.2.1.3, 1.2.1.5
   H2O, water + 3-Aminopropanal + NAD+ + 0.933783 prot_Q8W033 -> NADH + H+, proton + beta-Alanine  (chloroplast)
   Genes: At4g34240
   Note: Imported from aragem model, gpr from Uniprot

9. 5,6-dihydrouracil amidohydrolase, EC 3.5.2.2
   H2O, water + 5,6-Dihydrouracil + 0.447002 prot_standard -> 3-Ureidopropionate  (chloroplast)
   Note: Evidence and GPR from Uniprot or BRENDA

10. 5,6-dihydrouracil amidohydrolase (reversible), EC 3.5.2.2
   3-Ureidopropionate + 0.447002 prot_standard -> H2O, water + 5,6-Dihydrouracil  (chloroplast)
   Note: Evidence and GPR from Uniprot or BRENDA

11. (R)-2,3-Dihydroxy-3-methylbutanoate hydro-lyase (reversible), EC 4.2.1.9
   H2O, water + 3-Methyl-2-oxobutanoate + 0.599089 prot_G00858 -> (R)-2,3-dihydroxy-3-methylbutanoate  (chloroplast)
   Genes: ATSah_0_3G33370

12. L-Valine:2-oxoglutarate aminotransferase (reversible), EC 2.6.1.42
   Glutamate + 3-Methyl-2-oxobutanoate + 0.0598898 prot_G00881 -> alpha-Ketoglutarate, 2-Oxoglutarate + L-Valine  (chloroplast)
   Genes: ATSah_0_3G45070

13. L-Valine:2-oxoglutarate aminotransferase, EC 2.6.1.42
   alpha-Ketoglutarate, 2-Oxoglutarate + L-Valine + 0.0847222 prot_G00881 -> Glutamate + 3-Methyl-2-oxobutanoate  (chloroplast)
   Genes: ATSah_0_3G45070

Genes: At1g74920, At4g34240, At3g17810, ATSah_0_3G45070, ATSah_0_3G53610, ATSah_0_3G33370